A KEGG organism pathway
Organism: Enterobacter mori (Prokaryotes > Bacteria > Enterobacteria > Enterobacter)
Genes are placed on KEGG's reference pathway by orthology. The organism may not use every step.

[Reaction sequence 1]
Step 1: ADP => dADP. dADP + Thioredoxin disulfide + H2O <=> Thioredoxin + ADP (R02017, EC 1.17.4.1). Catalysed by ribonucleoside-diphosphate reductase alpha chain: nrdA (L6Y89_14990), nrdE (L6Y89_16770); ribonucleoside-diphosphate reductase beta chain: nrdB (L6Y89_14995), nrdF (L6Y89_16775).
Step 2: dADP <=> dATP. ATP + dADP <=> ADP + dATP (R01137, EC 2.7.4.6). Catalysed by nucleoside-diphosphate kinase: ndk (L6Y89_16035).
Step 3: New starting compound: GDP => dGDP. dGDP + Thioredoxin disulfide + H2O <=> GDP + Thioredoxin (R02019, EC 1.17.4.1). Catalysed by ribonucleoside-diphosphate reductase alpha chain: nrdA, nrdE; ribonucleoside-diphosphate reductase beta chain: nrdB, nrdF.
Step 4: dGDP <=> dGTP. ATP + dGDP <=> ADP + dGTP (R01857, EC 2.7.4.6). Catalysed by nucleoside-diphosphate kinase: ndk.
Step 5: New starting compound: CDP => dCDP. dCDP + Thioredoxin disulfide + H2O <=> Thioredoxin + CDP (R02024, EC 1.17.4.1). Catalysed by ribonucleoside-diphosphate reductase alpha chain: nrdA, nrdE; ribonucleoside-diphosphate reductase beta chain: nrdB, nrdF.
Step 6: dCDP <=> dCTP. ATP + dCDP <=> ADP + dCTP (R02326, EC 2.7.4.6). Catalysed by nucleoside-diphosphate kinase: ndk.
Step 7: New starting compound: UDP <=> dUDP. dUDP + Thioredoxin disulfide + H2O <=> Thioredoxin + UDP (R02018, EC 1.17.4.1). Catalysed by ribonucleoside-diphosphate reductase alpha chain: nrdA, nrdE; ribonucleoside-diphosphate reductase beta chain: nrdB, nrdF.
Step 8: dUDP <=> dUTP. ATP + dUDP <=> ADP + dUTP (R02331, EC 2.7.4.6). Catalysed by nucleoside-diphosphate kinase: ndk.

[Reaction sequence 2]
Step 1: UDP <=> dUDP. Reaction R02018 (nrdA, nrdE, nrdB, nrdF), as in step 7 of reaction sequence 1.
Step 2: dUDP <=> dUTP. Reaction R02331 (ndk), as in step 8 of reaction sequence 1.
Step 3: dUTP => dUMP. dUTP + H2O <=> dUMP + Diphosphate (R02100, EC 3.6.1.23). Catalysed by dUTP diphosphatase: dut (L6Y89_00450).
Step 4: dUMP => dTMP. dUMP + 5,10-Methylenetetrahydrofolate <=> Dihydrofolate + dTMP (R02101, EC 2.1.1.45). Catalysed by thymidylate synthase: thyA (L6Y89_17465).
Step 5: dTMP => dTDP. ATP + dTMP <=> ADP + dTDP (R02094, EC 2.7.4.9). Catalysed by dTMP kinase: tmk (L6Y89_08300).
Step 6: dTDP <=> dTTP. ATP + dTDP <=> ADP + dTTP (R02093, EC 2.7.4.6). Catalysed by nucleoside-diphosphate kinase: ndk.

[Reaction sequence 3]
Step 1: IMP => Xanthosine 5'-phosphate. IMP + NAD+ + H2O <=> Xanthosine 5'-phosphate + NADH + H+ (R01130, EC 1.1.1.205). Catalysed by IMP dehydrogenase: guaB (L6Y89_15965).
Step 2: Xanthosine 5'-phosphate => GMP. ATP + Xanthosine 5'-phosphate + Ammonia <=> AMP + Diphosphate + GMP (R01230, EC 6.3.5.2). Catalysed by GMP synthase (glutamine-hydrolysing): L6Y89_14690, guaA (L6Y89_15960). Alternatively: ATP + Xanthosine 5'-phosphate + L-Glutamine + H2O <=> AMP + Diphosphate + GMP + L-Glutamate (R01231, EC 6.3.5.2). Catalysed by GMP synthase (glutamine-hydrolysing): L6Y89_14690, guaA.
Step 3: GMP <=> GDP. ATP + GMP <=> ADP + GDP (R00332, EC 2.7.4.8). Catalysed by guanylate kinase: gmk (L6Y89_00415).
Step 4: GDP <=> GTP. ATP + GDP <=> ADP + GTP (R00330, EC 2.7.4.6). Catalysed by nucleoside-diphosphate kinase: ndk.

[Reaction sequence 4]
Step 1: UMP <=> UDP. ATP + UMP <=> ADP + UDP (R00158, EC 2.7.4.22). Catalysed by uridylate kinase: pyrH (L6Y89_03865).
Step 2: UDP <=> UTP. ATP + UDP <=> ADP + UTP (R00156, EC 2.7.4.6). Catalysed by nucleoside-diphosphate kinase: ndk.
Step 3: UTP => CTP. ATP + UTP + Ammonia <=> ADP + Orthophosphate + CTP (R00571, EC 6.3.4.2). Catalysed by CTP synthase: pyrG (L6Y89_17270). Alternatively: ATP + UTP + L-Glutamine + H2O <=> ADP + Orthophosphate + CTP + L-Glutamate (R00573, EC 6.3.4.2). Catalysed by CTP synthase: pyrG.
Step 4: CTP <=> CDP. ATP + CDP <=> ADP + CTP (R00570, EC 2.7.4.6). Catalysed by nucleoside-diphosphate kinase: ndk.

[Reaction sequence 5]
Step 1: IMP => N6-(1,2-Dicarboxyethyl)-AMP. GTP + IMP + L-Aspartate <=> GDP + Orthophosphate + N6-(1,2-Dicarboxyethyl)-AMP (R01135, EC 6.3.4.4). Catalysed by adenylosuccinate synthase: L6Y89_01910.
Step 2: N6-(1,2-Dicarboxyethyl)-AMP => AMP. N6-(1,2-Dicarboxyethyl)-AMP <=> Fumarate + AMP (R01083, EC 4.3.2.2). Catalysed by adenylosuccinate lyase: purB (L6Y89_08460).
Step 3: AMP <=> ADP. ATP + AMP <=> 2 ADP (R00127, EC 2.7.4.3). Catalysed by adenylate kinase: adk (L6Y89_05055).
Step 4: ADP <=> ATP. ATP + NDP <=> ADP + Nucleoside triphosphate (R00331, EC 2.7.4.6). Catalysed by nucleoside-diphosphate kinase: ndk.

[Reaction sequence 6 (genes listed for only part of it)]
Step 1: AMP => IMP. Reaction R00181. No gene is listed for this step.
Step 2: IMP => Inosine. IMP + H2O <=> Inosine + Orthophosphate (R01126, EC 3.1.3.5, 3.1.3.-). Catalysed by 5'-nucleotidase: nagD (L6Y89_06070); 5'/3'-nucleotidase: surE (L6Y89_17170); 5'-nucleotidase / UDP-sugar diphosphatase: ushA (L6Y89_05080); GMP/IMP 5'-nucleotidase: yrfG (L6Y89_20540).
Step 3: From the substrate of step 1: AMP => Adenosine. AMP + H2O <=> Adenosine + Orthophosphate (R00183, EC 3.1.3.5). Catalysed by 5'-nucleotidase: nagD; 5'/3'-nucleotidase: surE; 5'-nucleotidase / UDP-sugar diphosphatase: ushA.
Step 4: Adenosine => Inosine. Adenosine + H2O <=> Inosine + Ammonia (R01560, EC 3.5.4.4). Catalysed by adenosine deaminase: add (L6Y89_09430); purine-nucleoside/S-methyl-5'-thioadenosine phosphorylase / adenosine deaminase: pgeF (L6Y89_16395).
Step 5: Inosine <=> Hypoxanthine. Inosine + Orthophosphate <=> Hypoxanthine + alpha-D-Ribose 1-phosphate (R01863, EC 2.4.2.1). Catalysed by purine-nucleoside phosphorylase: xapA (L6Y89_02860); purine-nucleoside phosphorylase: deoD (L6Y89_03055); purine-nucleoside/S-methyl-5'-thioadenosine phosphorylase / adenosine deaminase: pgeF; purine/pyrimidine-nucleoside phosphorylase: ppnP (L6Y89_04570).
Step 6: Hypoxanthine => Xanthine. Reaction R01768 or R01769. No gene is listed for this step.
Step 7: Xanthine => Urate. Reaction R02103 or R02107. No gene is listed for this step.

[Reaction sequence 7 (genes listed for only part of it)]
Step 1: GMP => Guanosine. GMP + H2O <=> Guanosine + Orthophosphate (R01227, EC 3.1.3.5, 3.1.3.-). Catalysed by 5'-nucleotidase: nagD; 5'/3'-nucleotidase: surE; 5'-nucleotidase / UDP-sugar diphosphatase: ushA; GMP/IMP 5'-nucleotidase: yrfG.
Step 2: Guanosine <=> Guanine. Guanosine + Orthophosphate <=> Guanine + alpha-D-Ribose 1-phosphate (R02147, EC 2.4.2.1). Catalysed by purine-nucleoside phosphorylase: xapA; purine-nucleoside phosphorylase: deoD; purine-nucleoside/S-methyl-5'-thioadenosine phosphorylase / adenosine deaminase: pgeF; purine/pyrimidine-nucleoside phosphorylase: ppnP.
Step 3: Guanine => Xanthine. Guanine + H2O <=> Xanthine + Ammonia (R01676, EC 3.5.4.3). Catalysed by guanine deaminase: guaD (L6Y89_07675).
Step 4: Xanthine => Urate. Reaction R02103 or R02107. No gene is listed for this step.

[Further reactions]
AMP => Adenine. AMP + H2O <=> Adenine + D-Ribose 5-phosphate (R00182, EC 3.2.2.4). Catalysed by AMP nucleosidase: L6Y89_14030; pyrimidine/purine-5'-nucleotide nucleosidase: ppnN (L6Y89_17340).
Adenine <=> AMP. AMP + Diphosphate <=> Adenine + 5-Phospho-alpha-D-ribose 1-diphosphate (R00190, EC 2.4.2.7). Catalysed by adenine phosphoribosyltransferase: apt (L6Y89_05030).
Adenine => Hypoxanthine. Adenine + H2O <=> Hypoxanthine + Ammonia (R01244, EC 3.5.4.2). Catalysed by adenine deaminase: L6Y89_14530.
Hypoxanthine => IMP. IMP + Diphosphate <=> Hypoxanthine + 5-Phospho-alpha-D-ribose 1-diphosphate (R01132, EC 2.4.2.8). Catalysed by hypoxanthine phosphoribosyltransferase: hpt (L6Y89_03685), L6Y89_09880.
GMP => IMP. IMP + Ammonia + NADP+ <=> GMP + NADPH + H+ (R01134, EC 1.7.1.7). Catalysed by GMP reductase: L6Y89_03565.
dGTP => Deoxyguanosine. dGTP + H2O <=> Deoxyguanosine + Triphosphate (R01856, EC 3.1.5.1). Catalysed by dGTPase: dgt (L6Y89_03820).
dGMP => Deoxyguanosine. dGMP + H2O <=> Deoxyguanosine + Orthophosphate (R01968, EC 3.1.3.5, 3.1.3.89). Catalysed by 5'-nucleotidase: nagD; 5'/3'-nucleotidase: surE; 5'-deoxynucleotidase: yfbR (L6Y89_15190); 5'-nucleotidase / UDP-sugar diphosphatase: ushA.
Deoxyguanosine <=> Guanine. Deoxyguanosine + Orthophosphate <=> Guanine + 2-Deoxy-D-ribose 1-phosphate (R01969, EC 2.4.2.1). Catalysed by purine-nucleoside phosphorylase: xapA; purine-nucleoside phosphorylase: deoD.
Guanine => GMP. GMP + Diphosphate <=> Guanine + 5-Phospho-alpha-D-ribose 1-diphosphate (R01229, EC 2.4.2.22, 2.4.2.8). Catalysed by hypoxanthine phosphoribosyltransferase: hpt, L6Y89_09880; xanthine phosphoribosyltransferase: gpt (L6Y89_04210).
dGMP <=> dGDP. ATP + dGMP <=> ADP + dGDP (R02090, EC 2.7.4.8). Catalysed by guanylate kinase: gmk.
CMP => Cytosine. CMP + H2O <=> Cytosine + D-Ribose 5-phosphate (R00510, EC 3.2.2.10). Catalysed by pyrimidine/purine-5'-nucleotide nucleosidase: ppnN.
Cytosine => Uracil. Cytosine + H2O <=> Uracil + Ammonia (R00974, EC 3.5.4.1). Catalysed by cytosine/creatinine deaminase: L6Y89_20440.
Uracil => UMP. UMP + Diphosphate <=> Uracil + 5-Phospho-alpha-D-ribose 1-diphosphate (R00966, EC 2.4.2.9). Catalysed by uracil phosphoribosyltransferase: upp (L6Y89_15840).
UMP => Uridine. UMP + H2O <=> Uridine + Orthophosphate (R00963, EC 3.1.3.5, 3.1.3.-). Catalysed by 5'-nucleotidase: nagD; 5'/3'-nucleotidase: surE; pyrimidine 5'-nucleotidase: yjjG (L6Y89_03000); 5'-nucleotidase / UDP-sugar diphosphatase: ushA.
Uridine => UMP. ATP + Uridine <=> ADP + UMP (R00964, EC 2.7.1.48). Catalysed by uridine kinase: udk (L6Y89_14335).
UMP => Uracil. UMP + H2O <=> Uracil + D-Ribose 5-phosphate (R12955, EC 3.2.2.10). Catalysed by pyrimidine/purine-5'-nucleotide nucleosidase: ppnN.
Uridine => UMP. GTP + Uridine <=> GDP + UMP (R00968, EC 2.7.1.48). Catalysed by uridine kinase: udk.
Uridine => Uracil. Uridine + H2O <=> Uracil + D-Ribose (R01080, EC 3.2.2.3, 3.2.2.8). Catalysed by pyrimidine-specific ribonucleoside hydrolase: rihA (L6Y89_05975).
Uridine <=> Uracil. Uridine + Orthophosphate <=> Uracil + alpha-D-Ribose 1-phosphate (R01876, EC 2.4.2.2, 2.4.2.3). Catalysed by uridine phosphorylase: udp (L6Y89_00855); purine/pyrimidine-nucleoside phosphorylase: ppnP.
CMP => Cytidine. CMP + H2O <=> Cytidine + Orthophosphate (R00511, EC 3.1.3.5, 3.1.3.-). Catalysed by 5'-nucleotidase: nagD; 5'/3'-nucleotidase: surE; pyrimidine 5'-nucleotidase: yjjG; 5'-nucleotidase / UDP-sugar diphosphatase: ushA.
Cytidine => CMP. ATP + Cytidine <=> ADP + CMP (R00513, EC 2.7.1.48). Catalysed by uridine kinase: udk.
CMP <=> CDP. ATP + CMP <=> ADP + CDP (R00512, EC 2.7.4.25). Catalysed by CMP/dCMP kinase: cmk (L6Y89_07340).
Cytidine => CMP. GTP + Cytidine <=> GDP + CMP (R00517, EC 2.7.1.48). Catalysed by uridine kinase: udk.
Cytidine => Uridine. Cytidine + H2O <=> Uridine + Ammonia (R01878, EC 3.5.4.5). Catalysed by cytidine deaminase: cdd (L6Y89_14705).
Cytidine => Cytosine. Cytidine + H2O <=> Cytosine + D-Ribose (R02137, EC 3.2.2.8). Catalysed by pyrimidine-specific ribonucleoside hydrolase: rihA.
Cytidine <=> Cytosine. Cytidine + Orthophosphate <=> Cytosine + alpha-D-Ribose 1-phosphate (R02296, EC 2.4.2.2). Catalysed by purine/pyrimidine-nucleoside phosphorylase: ppnP.
dCTP => dCMP. dCTP + H2O <=> dCMP + Diphosphate (R01668, EC 3.6.1.65). Catalysed by (d)CTP diphosphatase: L6Y89_08650.
dUMP => dUDP. ATP + dUMP <=> ADP + dUDP (R02098, EC 2.7.4.9). Catalysed by dTMP kinase: tmk.
dUMP => Deoxyuridine. dUMP + H2O <=> Deoxyuridine + Orthophosphate (R02102, EC 3.1.3.5, 3.1.3.89, 3.1.3.-). Catalysed by 5'-nucleotidase: nagD; 5'/3'-nucleotidase: surE; 5'-deoxynucleotidase: yfbR; pyrimidine 5'-nucleotidase: yjjG; 5'-nucleotidase / UDP-sugar diphosphatase: ushA.
Deoxyuridine => dUMP. ATP + Deoxyuridine <=> ADP + dUMP (R02099, EC 2.7.1.21). Catalysed by thymidine kinase: tdk (L6Y89_12180).
dCMP => Deoxycytidine. dCMP + H2O <=> Deoxycytidine + Orthophosphate (R01664, EC 3.1.3.5, 3.1.3.89, 3.1.3.-). Catalysed by 5'-nucleotidase: nagD; 5'/3'-nucleotidase: surE; 5'-deoxynucleotidase: yfbR; pyrimidine 5'-nucleotidase: yjjG; 5'-nucleotidase / UDP-sugar diphosphatase: ushA.
dCMP <=> dCDP. ATP + dCMP <=> ADP + dCDP (R01665, EC 2.7.4.25). Catalysed by CMP/dCMP kinase: cmk.
Deoxycytidine => Deoxyuridine. Deoxycytidine + H2O <=> Deoxyuridine + Ammonia (R02485, EC 3.5.4.5). Catalysed by cytidine deaminase: cdd.
dCTP => dUTP. dCTP + H2O <=> dUTP + Ammonia (R02325, EC 3.5.4.13). Catalysed by dCTP deaminase: dcd (L6Y89_14330).
dTMP => Thymidine. dTMP + H2O <=> Thymidine + Orthophosphate (R01569, EC 3.1.3.5, 3.1.3.89, 3.1.3.-). Catalysed by 5'-nucleotidase: nagD; 5'/3'-nucleotidase: surE; 5'-deoxynucleotidase: yfbR; pyrimidine 5'-nucleotidase: yjjG; 5'-nucleotidase / UDP-sugar diphosphatase: ushA.
Thymidine => dTMP. ATP + Thymidine <=> ADP + dTMP (R01567, EC 2.7.1.21). Catalysed by thymidine kinase: tdk.
dTMP => Thymine. dTMP + H2O <=> Thymine + 2-Deoxy-D-ribose 1-phosphate (R12956, EC 3.2.2.10). Catalysed by pyrimidine/purine-5'-nucleotide nucleosidase: ppnN.
Thymidine <=> Thymine. Thymidine + Orthophosphate <=> Thymine + 2-Deoxy-D-ribose 1-phosphate (R01570, EC 2.4.2.2, 2.4.2.4). Catalysed by thymidine phosphorylase: deoA (L6Y89_03045); purine/pyrimidine-nucleoside phosphorylase: ppnP.
dTTP => dTMP. dTTP + H2O <=> dTMP + Diphosphate (R11323, EC 3.6.1.9, 3.6.1.-). Catalysed by nucleoside triphosphate diphosphatase: mazG (L6Y89_17275); nucleoside triphosphate pyrophosphatase: L6Y89_19870.
Inosine <=> IMP. ATP + Inosine <=> ADP + IMP (R01131, EC 2.7.1.73). Catalysed by inosine kinase: L6Y89_05065.
Adenosine <=> Adenine. Adenosine + Orthophosphate <=> Adenine + alpha-D-Ribose 1-phosphate (R01561, EC 2.4.2.1). Catalysed by purine-nucleoside phosphorylase: xapA; purine-nucleoside phosphorylase: deoD; purine-nucleoside/S-methyl-5'-thioadenosine phosphorylase / adenosine deaminase: pgeF; purine/pyrimidine-nucleoside phosphorylase: ppnP.
Xanthine => Xanthosine 5'-phosphate. Xanthosine 5'-phosphate + Diphosphate <=> Xanthine + 5-Phospho-alpha-D-ribose 1-diphosphate (R02142, EC 2.4.2.22, 2.4.2.8). Catalysed by hypoxanthine phosphoribosyltransferase: hpt, L6Y89_09880; xanthine phosphoribosyltransferase: gpt.
Xanthosine 5'-phosphate => Xanthosine. Xanthosine 5'-phosphate + H2O <=> Xanthosine + Orthophosphate (R02719, EC 3.1.3.5). Catalysed by 5'-nucleotidase: nagD; 5'/3'-nucleotidase: surE; 5'-nucleotidase / UDP-sugar diphosphatase: ushA.
Xanthosine <=> Xanthine. Xanthosine + Orthophosphate <=> Xanthine + alpha-D-Ribose 1-phosphate (R02297, EC 2.4.2.1). Catalysed by purine-nucleoside phosphorylase: xapA; purine-nucleoside phosphorylase: deoD; purine/pyrimidine-nucleoside phosphorylase: ppnP.
ATP => AMP. ATP + H2O <=> AMP + Diphosphate (R00087, EC 3.6.1.9). Catalysed by nucleoside triphosphate diphosphatase: mazG.
ATP => dATP. ATP + Formate <=> dATP + CO2 + H2O (R11634, EC 1.1.98.6). Catalysed by ribonucleoside-triphosphate reductase (formate): nrdD (L6Y89_02355).
GTP => GMP. GTP + H2O <=> GMP + Diphosphate (R00426, EC 3.6.1.9). Catalysed by nucleoside triphosphate diphosphatase: mazG.
GTP => dGTP. GTP + Formate <=> dGTP + CO2 + H2O (R11633, EC 1.1.98.6). Catalysed by ribonucleoside-triphosphate reductase (formate): nrdD.
UTP => UMP. UTP + H2O <=> UMP + Diphosphate (R00662, EC 3.6.1.9, 3.6.1.-). Catalysed by nucleoside triphosphate diphosphatase: mazG; nucleoside triphosphate pyrophosphatase: L6Y89_19870; UTP pyrophosphatase: L6Y89_19130.
UTP => dUTP. UTP + Formate <=> dUTP + CO2 + H2O (R11635, EC 1.1.98.6). Catalysed by ribonucleoside-triphosphate reductase (formate): nrdD.
CTP => CMP. CTP + H2O <=> CMP + Diphosphate (R00515, EC 3.6.1.65, 3.6.1.9, 3.6.1.-). Catalysed by nucleoside triphosphate diphosphatase: mazG; nucleoside triphosphate pyrophosphatase: L6Y89_19870; (d)CTP diphosphatase: L6Y89_08650.
CTP => dCTP. CTP + Formate <=> dCTP + CO2 + H2O (R11636, EC 1.1.98.6). Catalysed by ribonucleoside-triphosphate reductase (formate): nrdD.
Guanosine <=> GMP. ATP + Guanosine <=> ADP + GMP (R01228, EC 2.7.1.73). Catalysed by inosine kinase: L6Y89_05065.
XTP => Xanthosine 5'-phosphate. XTP + H2O <=> Xanthosine 5'-phosphate + Diphosphate (R02720, EC 3.6.1.66). Catalysed by XTP/dITP diphosphohydrolase: L6Y89_18150.
dIDP <=> dITP. ATP + dIDP <=> ADP + dITP (R03530, EC 2.7.4.6). Catalysed by nucleoside-diphosphate kinase: ndk.
dITP => 2'-Deoxyinosine 5'-phosphate. dITP + H2O <=> 2'-Deoxyinosine 5'-phosphate + Diphosphate (R03531, EC 3.6.1.66). Catalysed by XTP/dITP diphosphohydrolase: L6Y89_18150.
2'-Deoxyinosine 5'-phosphate => Deoxyinosine. 2'-Deoxyinosine 5'-phosphate + H2O <=> Deoxyinosine + Orthophosphate (R12958, EC 3.1.3.5, 3.1.3.89). Catalysed by 5'-nucleotidase: nagD; 5'/3'-nucleotidase: surE; 5'-deoxynucleotidase: yfbR; 5'-nucleotidase / UDP-sugar diphosphatase: ushA.
Deoxyinosine <=> Hypoxanthine. Deoxyinosine + Orthophosphate <=> Hypoxanthine + 2-Deoxy-D-ribose 1-phosphate (R02748, EC 2.4.2.1). Catalysed by purine-nucleoside phosphorylase: xapA; purine-nucleoside phosphorylase: deoD.
XTP => XDP. XTP + H2O <=> XDP + Orthophosphate (R12589, EC 3.6.1.73). Catalysed by inosine/xanthosine triphosphatase: yjjX (L6Y89_03110).
ITP => IDP. ITP + H2O <=> IDP + Orthophosphate (R00719, EC 3.6.1.73). Catalysed by inosine/xanthosine triphosphatase: yjjX.
IDP <=> ITP. ATP + IDP <=> ADP + ITP (R00722, EC 2.7.4.6). Catalysed by nucleoside-diphosphate kinase: ndk.
dAMP <=> dADP. ATP + dAMP <=> ADP + dADP (R01547, EC 2.7.4.3). Catalysed by adenylate kinase: adk.
dAMP => Deoxyadenosine. dAMP + H2O <=> Deoxyadenosine + Orthophosphate (R02088, EC 3.1.3.5, 3.1.3.89). Catalysed by 5'-nucleotidase: nagD; 5'/3'-nucleotidase: surE; 5'-deoxynucleotidase: yfbR; 5'-nucleotidase / UDP-sugar diphosphatase: ushA.
Deoxyadenosine => Deoxyinosine. Deoxyadenosine + H2O <=> Deoxyinosine + Ammonia (R02556, EC 3.5.4.4). Catalysed by adenosine deaminase: add.
Deoxyadenosine <=> Adenine. Deoxyadenosine + Orthophosphate <=> Adenine + 2-Deoxy-D-ribose 1-phosphate (R02557, EC 2.4.2.1). Catalysed by purine-nucleoside phosphorylase: xapA; purine-nucleoside phosphorylase: deoD.

The pathway described above: Nucleotide metabolism - Enterobacter mori
KEGG pathway emor01232
Class: Pathway map

[Modules complete in this genome]
Adenine ribonucleotide biosynthesis, IMP => ADP,ATP (M00049)
Guanine ribonucleotide biosynthesis, IMP => GDP,GTP (M00050)
Pyrimidine ribonucleotide biosynthesis, UMP => UDP/UTP,CDP/CTP (M00052)
Deoxyribonucleotide biosynthesis, ADP/GDP/CDP/UDP => dATP/dGTP/dCTP/dUTP (M00053)
Pyrimidine deoxyribonucleotide biosynthesis, UDP => dTTP (M00938)
